One subsystem of 263.91 (emmamglass/Bacterial_Pathogens_GENRE_Database), a genome-scale metabolic model of Francisella tularensis: 4 reactions and 4 genes.
The model file names no subsystems; reactions are grouped by the subsystem or pathway that their identifiers have in BiGG, VMH, KEGG or MetaCyc, so a group may be only a fragment of its pathway.
The model names genes by KEGG entries, such as ftu:FTT_0757. These are probably homologs, not this organism's own genes.

1. GALU, EC 2.7.7.9
   UTP + Glucose-1-phosphate <=> PPi + UDP-glucose  (cytosol)
   Genes: ftu:FTT_0757

2. CTP:D-ribitol-5-phosphate cytidylyltransferase, EC 2.7.7.40
   Ribitol 5-phosphate + CTP <=> CDP-ribitol + PPi  (cytosol)
   Genes: tsi:TSIB_2019

3. D-Ribitol-5-phosphate:NADP+ 2-oxidoreductase, EC 1.1.1.137, 1.1.1.405
   NADP + Ribitol 5-phosphate <=> NADPH + H+ + D-Ribulose5-phosphate  (cytosol)
   Genes: tsi:TSIB_2019

4. 2,5-dioxopentanoate:NADP+ 5-oxidoreductase, EC 1.2.1.26, 1.2.1.3
   2,5-Dioxopentanoate + H2O + NADP <=> NADPH + 2-Oxoglutarate + 2 H+  (cytosol)
   Genes: ftd:AS84_1566 or sld:T261_0279

Subsystem: Pentose and glucuronate interconversions